agita_genomic (mishakula-group/Dechloromonas_agitata_GSM): bisabolene biosynthesis (engineered)
Organism: an organism or community that the file does not name
4 reactions and 2 genes.

1. Isopentenyl-diphosphate delta3-delta2-isomerase (IDIh), EC 5.3.3.2
   Isopentenyldiphosphate-c0 <-> DMAPP-c0  (cytosol)

2. GPPSYN-RXN (DMATT), EC 2.5.1.1
   Isopentenyldiphosphate-c0 + DMAPP-c0 <-> PPi-c0 + H+-c0 + Geranyldiphosphate-c0  (cytosol)
   Genes: NZ_KI912532_1_3431477_3432358

3. Geranyl-diphosphate:isopentenyl-diphosphate geranyltrans-transferase (FPPSh), EC 2.5.1.10
   Isopentenyldiphosphate-c0 + Geranyldiphosphate-c0 -> PPi-c0 + H+-c0 + Farnesyldiphosphate-c0  (cytosol)
   Genes: NZ_KI912532_1_3431495_3432334

4. Isopentenyl phosphate isomerase (rxn13773_c0), EC 5.3.3.2
   Isopentenyl phosphate <-> DMAP  (cytosol)